One subsystem of KBase model GCF_000008165.1, a genome-scale metabolic model of Bacillus anthracis str. Sterne: 4 reactions and 7 genes.
The model file names no subsystems; reactions are grouped by the subsystem or pathway that their identifiers have in BiGG, VMH, KEGG or MetaCyc, so a group may be only a fragment of its pathway.

reaction | equation | compartment | EC | gene rule | PMID
(S)-3-Hydroxybutanoyl-CoA:NAD+ oxidoreductase | NAD + (S)-3-Hydroxybutyryl-CoA ⇌ NADH + H+ + Acetoacetyl-CoA | cytosol | 1.1.1.211, 1.1.1.35 | BAS4877 | -
Acetyl-CoA:acetyl-CoA C-acetyltransferase | 2 Acetyl-CoA ⇌ CoA + Acetoacetyl-CoA | cytosol | 2.3.1.9 | BAS5193 or (BAS3932 and BAS3418 and BAS4876) or (BAS3932 and BAS3418 and BAS4876) | -
(S)-3-Hydroxybutanoyl-CoA hydro-lyase | (S)-3-Hydroxybutyryl-CoA ⇌ H2O + Crotonyl-CoA | cytosol | 4.2.1.-, 4.2.1.17, 4.2.1.55 | BAS4420 | -
Butanoyl-CoA:oxygen 2-oxidoreductase | Crotonyl-CoA + FADH2 → FAD + H+ + Butyryl-CoA | cytosol | 1.3.3.6, 1.3.8.1, 1.3.99.- | BAS2369 | -

Subsystem: Fatty Acid Degradation